One subsystem of E. coli iJR904 (bioasp/meneco-pp), a genome-scale metabolic model of an organism or community that the file does not name: 34 reactions.
The model file names no subsystems; reactions are grouped by the subsystem or pathway that their identifiers have in BiGG, VMH, KEGG or MetaCyc, so a group may be only a fragment of its pathway.

1. Acetylornithine deacetylase, EC 3.5.1.14, 3.5.1.16
   N2-Acetyl-L-ornithine + H2O → Acetate + Ornithine  (cytosol)

2. Ornithine carbamoyltransferase, EC 2.1.3.3
   Carbamoyl phosphate + Ornithine ⇌ H+ + citr-L + Phosphate  (cytosol)

3. Argininosuccinate synthase, EC 6.3.4.5
   asp-L + ATP C10H12N5O13P3 + citr-L → H+ + Diphosphate + N(omega)-(L-Arginino)succinate + AMP C10H12N5O7P  (cytosol)

4. Argininosuccinate lyase, EC 4.3.2.1
   N(omega)-(L-Arginino)succinate ⇌ arg-L + Fumarate  (cytosol)

5. Arginine decarboxylase, EC 4.1.1.19
   arg-L + H+ → CO2 + Agmatine  (cytosol)

6. Agmatinase, EC 3.5.3.11
   Agmatine + H2O → Urea CH4N2O + Putrescine  (cytosol)

7. Putrescine Transaminase, EC 2.6.1.29, 2.6.1.82
   2-Oxoglutarate + Putrescine → glu-L + 4-Aminobutanal  (cytosol)

8. Aminobutyraldehyde dehydrogenase, EC 1.2.1.-, 1.2.1.19, 1.2.1.3
   4-Aminobutanal + H2O + Nicotinamide adenine dinucleotide → 2 H+ + 4-Aminobutanoate + Nicotinamide adenine dinucleotide - reduced  (cytosol)

9. 4-aminobutyrate transaminase, EC 2.6.1.19
   4-Aminobutanoate + 2-Oxoglutarate → glu-L + Succinic semialdehyde  (cytosol)

10. N-acetylglutamate synthase, EC 2.3.1.1
   Acetyl-CoA + glu-L → H+ + N-Acetyl-L-glutamate + Coenzyme A  (cytosol)

11. Acetylornithine transaminase, EC 2.6.1.11
   N2-Acetyl-L-ornithine + 2-Oxoglutarate ⇌ glu-L + N-Acetyl-L-glutamate 5-semialdehyde  (cytosol)

12. Glutamate 5-kinase, EC 2.7.2.11
   ATP C10H12N5O13P3 + glu-L → ADP C10H12N5O10P2 + L-Glutamate 5-phosphate  (cytosol)

13. Glutamate-5-semialdehyde dehydrogenase, EC 1.2.1.41
   L-Glutamate 5-phosphate + H+ + Nicotinamide adenine dinucleotide phosphate - reduced → L-Glutamate 5-semialdehyde + Nicotinamide adenine dinucleotide phosphate + Phosphate  (cytosol)

14. L-glutamate 5-semialdehyde dehydratase (spontaneous)
   L-Glutamate 5-semialdehyde → H+ + H2O + 1-Pyrroline-5-carboxylate  (cytosol)

15. Pyrroline-5-carboxylate reductase, EC 1.5.1.2
   1-Pyrroline-5-carboxylate + 2 H+ + Nicotinamide adenine dinucleotide phosphate - reduced → pro-L + Nicotinamide adenine dinucleotide phosphate  (cytosol)

16. Proline dehydrogenase, EC 1.5.-.-, 1.5.99.8
   Flavin adenine dinucleotide oxidized + pro-L → H+ + Flavin adenine dinucleotide reduced + 1-Pyrroline-5-carboxylate  (cytosol)

17. 2-keto-4-methylthiobutyrate transamination, EC 2.6.1.5, 2.6.1.57
   2-keto-4-methylthiobutyrate + glu-L → 2-Oxoglutarate + met-L  (cytosol)

18. Succinylornithine transaminase, EC 2.6.1.81
   2-Oxoglutarate + N2-Succinyl-L-ornithine → glu-L + N2-Succinyl-L-glutamate 5-semialdehyde  (cytosol)

19. Succinylglutamic semialdehyde dehydrogenase, EC 1.2.1.71
   H2O + Nicotinamide adenine dinucleotide + N2-Succinyl-L-glutamate 5-semialdehyde → 2 H+ + N2-Succinyl-L-glutamate + Nicotinamide adenine dinucleotide - reduced  (cytosol)

20. Succinylglutamate desuccinylase, EC 3.5.1.96
   H2O + N2-Succinyl-L-glutamate → Succinate + glu-L  (cytosol)

21. Succinate-semialdehyde dehydrogenase (NAD), EC 1.2.1.16, 1.2.1.24
   H2O + Nicotinamide adenine dinucleotide + Succinic semialdehyde → Succinate + 2 H+ + Nicotinamide adenine dinucleotide - reduced  (cytosol)

22. Spermidine synthase, EC 2.5.1.16
   S-Adenosylmethioninamine + Putrescine → H+ + 5-Methylthioadenosine + Spermidine  (cytosol)

23. Methylthioadenosine nucleosidase, EC 3.2.2.16, 3.2.2.9
   5-Methylthioadenosine + H2O → Adenine + 5-Methylthio-D-ribose  (cytosol)

24. 5-methylthioribose kinase, EC 2.7.1.100
   5-Methylthio-D-ribose + ATP C10H12N5O13P3 → ADP C10H12N5O10P2 + H+ + 5-Methylthio-5-deoxy-D-ribose 1-phosphate  (cytosol)

25. 5-methylthioribose-1-phosphate isomerase, EC 5.3.1.23
   5-Methylthio-5-deoxy-D-ribose 1-phosphate ⇌ 5-Methylthio-5-deoxy-D-ribulose 1-phosphate  (cytosol)

26. 5-Methylthio-5-deoxy-D-ribulose 1-phosphate dehydratase, EC 4.2.1.109
   5-Methylthio-5-deoxy-D-ribulose 1-phosphate → H2O + 2,3-diketo-5-methylthio-1-phosphopentane  (cytosol)

27. 2,3-diketo-5-methylthio-1-phosphopentane degradation reaction
   2,3-diketo-5-methylthio-1-phosphopentane + H2O + O2 → 2 H+ + 2-keto-4-methylthiobutyrate + Phosphate + Formate  (cytosol)

28. Glutathionylspermidine synthetase, EC 6.3.1.8, 6.3.1.9
   ATP C10H12N5O13P3 + Reduced glutathione + Spermidine → ADP C10H12N5O10P2 + H+ + Glutathionylspermidine + Phosphate  (cytosol)

29. Glutathionylspermidine amidase, EC 3.5.1.-, 3.5.1.78
   Glutathionylspermidine + H2O → Reduced glutathione + Spermidine  (cytosol)

30. Spermidine acetyltransferase (N8), EC 2.3.1.57, 2.6.1.29
   Acetyl-CoA + Spermidine → H+ + N8-Acetylspermidine + Coenzyme A  (cytosol)

31. Ornithine Decarboxylase, EC 4.1.1.17
   H+ + Ornithine → Putrescine + CO2  (cytosol)

32. Arginine decarboxylase, EC 4.1.1.19
   arg-L + H+ → Agmatine + CO2  (periplasm)

33. Carbamoyl-phosphate synthase (glutamine-hydrolysing), EC 6.3.5.5
   2 ATP C10H12N5O13P3 + gln-L + H2O + Bicarbonate → 2 ADP C10H12N5O10P2 + 2 H+ + glu-L + Carbamoyl phosphate + Phosphate  (cytosol)

34. Succinylarginine dihydrolase, EC 3.5.3.23
   2 H2O + 2 H+ + N2-Succinyl-L-arginine → N2-Succinyl-L-ornithine + CO2 + 2 Ammonium  (cytosol)

Subsystem: Arginine and proline metabolism